One subsystem of Lactobacillus sp. HMSC17G08 (Tjmoutinho/Lactobacillus), a genome-scale metabolic model of Lactobacillus sp. HMSC17G08: 4 reactions and 3 genes.
The model file names no subsystems; reactions are grouped by the subsystem or pathway that their identifiers have in BiGG, VMH, KEGG or MetaCyc, so a group may be only a fragment of its pathway.

1. Palmitoyl-CoA:retinol O-acyltransferase, EC 2.3.1.76
   Palmitoyl-CoA + Retinol ⇌ CoA + Retinol palmitate  (cytosol)
   Genes: 1581051_._3_._peg_._2622

2. Acyl-CoA:retinol O-acyltransferase, EC 2.3.1.76
   Retinol + Acyl-CoA ⇌ CoA + H+ + Retinyl ester  (cytosol)
   Genes: 1581051_._3_._peg_._2622

3. Retinol:NAD+ oxidoreductase, EC 1.1.1.1, 1.1.1.105
   NAD + Retinol ⇌ NADH + H+ + Retinal  (cytosol)
   Genes: 1581051_._3_._peg_._1504 or 1581051_._3_._peg_._2449

4. Palmitoyl-CoA:retinol O-acyltransferase, EC 2.3.1.76
   Palmitoyl-CoA + 11-cis-Retinol ⇌ CoA + 11-cis-Retinyl palmitate  (cytosol)
   Genes: 1581051_._3_._peg_._2622

Subsystem: Retinol metabolism